One subsystem of AGORA 1.03 Bacillus infantis NRRL B-14911, a genome-scale metabolic model of Bacillus infantis NRRL B-14911: 23 reactions and 32 genes.

reaction | equation | compartment | EC | gene rule | PMID
aspartate kinase, irreversible | L-aspartate(1-) + ATP → 4-Phospho-L-aspartate + ADP | cytosol | - | (g.210869.CDS.24 or g.210869.CDS.2293 or g.210869.CDS.3705) or g.210869.CDS.1868 | -
aspartate-semialdehyde dehydrogenase | L-Aspartate 4-semialdehyde + NADP+ + phosphate ⇌ 4-Phospho-L-aspartate + H+ + NADPH | cytosol | 1.2.1.11 | g.210869.CDS.2225 or g.210869.CDS.2225 | -
choline dehydrogenase | Choline + NAD+ → betaine aldehyde + H+ + NADH | cytosol | 1.1.1, 1.1.1.1 | g.210869.CDS.4540 or g.210869.CDS.1892 | -
homoserine dehydrogenase (NADH) | L-homoserine + NAD+ ⇌ L-Aspartate 4-semialdehyde + H+ + NADH | cytosol | - | g.210869.CDS.4214 or g.210869.CDS.4214 | -
homoserine dehydrogenase (NADPH) | L-homoserine + NADP+ ⇌ L-Aspartate 4-semialdehyde + H+ + NADPH | cytosol | 1.1.1.3 | g.210869.CDS.4214 or g.210869.CDS.4214 | -
homoserine kinase | ATP + L-homoserine → ADP + H+ + O-phosphonato-L-homoserine(2-) | cytosol | 2.7.1.39 | g.210869.CDS.5113 or g.210869.CDS.1140 or g.210869.CDS.4574 | -
Threonine Synthase | H2O + O-phosphonato-L-homoserine(2-) → phosphate + L-threonine | cytosol | 4.2.3.1 | g.210869.CDS.3932 | -
Threonine Aldolase | L-threonine ⇌ acetaldehyde + Glycine | cytosol | - | g.210869.CDS.1528 or g.210869.CDS.2672 | -
glycine-cleavage complex | Glycine + H+ + Lipoylprotein → S-Aminomethyldihydrolipoylprotein + CO2 | cytosol | 1.4.4.2 | g.210869.CDS.3161 or g.210869.CDS.3269 | -
glycine cleavage complex | S-Aminomethyldihydrolipoylprotein + 5,6,7,8-Tetrahydrofolate → Dihydrolipolprotein + 5,10-Methylenetetrahydrofolate + Ammonium | cytosol | 2.1.2.10 | (g.210869.CDS.4027 and g.210869.CDS.3819) or g.210869.CDS.546 | -
glycine-cleavage complex | Dihydrolipolprotein + NAD+ → H+ + Lipoylprotein + NADH | cytosol | 1.8.1.4 | (unknown gene and g.210869.CDS.4027) or (g.210869.CDS.3161 and g.210869.CDS.4027 and g.210869.CDS.3269) | -
glycine C-acetyltransferase | Acetyl-CoA + Glycine ⇌ L-2-amino-3-oxobutanoic acid + CoA | cytosol | 2.3.1.29, 2.3.1.37 | g.210869.CDS.1939 | -
L-threonine dehydrogenase | NAD+ + L-threonine → L-2-amino-3-oxobutanoic acid + H+ + NADH | cytosol | 1.1.1.103 | g.210869.CDS.2297 or g.210869.CDS.2297 | -
L-Threonine Deaminase | L-threonine → 2-Oxobutanoate + Ammonium | cytosol | 4.3.1.19 | g.210869.CDS.3695 | -
3-Phospho-D-glycerateNAD+ 2-oxidoreductase | 3-Phospho-D-glycerate + NAD+ ⇌ 3-phosphonatooxypyruvate(3-) + H+ + NADH | cytosol | - | g.210869.CDS.1601 or g.210869.CDS.3092 or g.210869.CDS.2894 | -
Phosphoserine Transaminase | 3-phosphonatooxypyruvate(3-) + L-glutamate(1-) → 2-Oxoglutarate + O-Phospho-L-serine | cytosol | 2.6.1.52 | g.210869.CDS.1408 | -
Phosphoserine Phosphatase (L-Serine) | H2O + O-Phospho-L-serine → phosphate + L-serine | cytosol | 3.1.3.3 | g.210869.CDS.343 | -
L-Serine hydro-lyase (adding homocysteine) | Hydrogen sulfide + L-serine → L-cysteine + H2O | cytosol | - | g.210869.CDS.2995 | -
glycine hydroxymethyltransferase | L-serine + 5,6,7,8-Tetrahydrofolate → Glycine + H2O + 5,10-Methylenetetrahydrofolate | cytosol | - | g.210869.CDS.3946 | -
serine-pyruvate aminotransferase | pyruvate + L-serine ⇌ L-alanine + 3-hydroxypyruvate | cytosol | 2.6.1.51 | unknown gene and g.210869.CDS.1955 | -
glycerate dehydrogenase | H+ + 3-hydroxypyruvate + NADH ⇌ D-glycerate + NAD+ | cytosol | - | (g.210869.CDS.4206 or g.210869.CDS.4726) or (g.210869.CDS.4726 or g.210869.CDS.4206) or (g.210869.CDS.4206 or g.210869.CDS.4726) | -
Glycerate dehydrogenase (NADP) | H+ + 3-hydroxypyruvate + NADPH ⇌ D-glycerate + NADP+ | cytosol | - | (g.210869.CDS.4726 or g.210869.CDS.4206) or (g.210869.CDS.4726 or g.210869.CDS.4206) | -
phosphoserine phosphatase (d_Serine) | H2O + D-O-Phosphoserine → phosphate + D-serine | cytosol | 3.1.3.3 | g.210869.CDS.343 | -

Subsystem: Glycine, serine, alanine, and threonine metabolism